Cardiolipin Biosynthesis CL(i-14:0/i-14:0/15:0/18:2(9Z,11Z)) (SMP0392399)

Organism: Homo sapiens
Category: Metabolite Pathway / Metabolic

Reactions among these elements:
1. Dihydroxyacetone phosphate + NADH => Glycerol 3-phosphate + NAD; catalysed by Glycerol-3-phosphate dehydrogenase [NAD(+)], cytoplasmic (GPD1)
2. Isotetradecanoyl-CoA + Glycerol 3-phosphate => Coenzyme A + LysoPA(i-14:0/0:0); catalysed by Glycerol-3-phosphate acyltransferase (GPAM)
3. LysoPA(i-14:0/0:0) + Isotetradecanoyl-CoA => PA(i-14:0/i-14:0) + Coenzyme A; catalysed by 1-Acyl-sn-glycerol-3-phosphate acyltransferase epsilon (AGPAT5)
4. Cytidine triphosphate + PA(i-14:0/i-14:0) => Pyrophosphate + CDP-DG(i-14:0/i-14:0); catalysed by Phosphatidate cytidylyltransferase 2 (CDS2)
5. CDP-DG(i-14:0/i-14:0) + Glycerol 3-phosphate => PGP(i-14:0/i-14:0) + Cytidine monophosphate; catalysed by CDP-diacylglycerol--glycerol-3-phosphate 3-phosphatidyltransferase, mitochondrial (PGS1)

Proteins:
Glycerol-3-phosphate dehydrogenase [NAD(+)], cytoplasmic (GPD1, P21695); 1-Acyl-sn-glycerol-3-phosphate acyltransferase epsilon (AGPAT5, Q9NUQ2); Phosphatidate cytidylyltransferase 2 (CDS2, O95674); CDP-diacylglycerol--glycerol-3-phosphate 3-phosphatidyltransferase, mitochondrial (PGS1, Q32NB8); Phosphatidylglycerophosphatase and protein-tyrosine phosphatase 1 (PTPMT1, Q8WUK0); Cardiolipin synthase (CRLS1, Q9UJA2); Glycerol-3-phosphate acyltransferase

Genes in the diagram:
GPAM

Metabolites:
CDP-DG(i-14:0/i-14:0); Coenzyme A; Cytidine monophosphate; Cytidine triphosphate; Dihydroxyacetone phosphate; Glycerol 3-phosphate; Hydrogen Ion; Isotetradecanoyl-CoA; LysoPA(i-14:0/0:0); NAD; NADH; PA(i-14:0/i-14:0); PG(16:0/16:0); PGP(i-14:0/i-14:0); Phosphate; Pyrophosphate; Water

Description:
Cardiolipin (CL) is an important component of the inner mitochondrial membrane where it constitutes about 20% of the total lipid composition. It is essential for the optimal function of numerous enzymes that are involved in mitochondrial energy metabolism (Wikipedia). Cardiolipin biosynthesis occurs mainly in the mitochondria, but there also exists an alternative synthesis route for CDP-diacylglycerol that takes place in the endoplasmic reticulum. This second route may supplement this pathway. All membrane-localized enzymes are coloured dark green in the image. First, dihydroxyacetone phosphate (or glycerone phosphate) from glycolysis is used by the cytosolic enzyme glycerol-3-phosphate dehydrogenase [NAD(+)] to synthesize sn-glycerol 3-phosphate. Second, the mitochondrial outer membrane enzyme glycerol-3-phosphate acyltransferase esterifies an acyl-group to the sn-1 position of sn-glycerol 3-phosphate to form 1-acyl-sn-glycerol 3-phosphate (lysophosphatidic acid or LPA). Third, the enzyme 1-acyl-sn-glycerol-3-phosphate acyltransferase converts LPA into phosphatidic acid (PA or 1,2-diacyl-sn-glycerol 3-phosphate) by esterifying an acyl-group to the sn-2 position of the glycerol backbone. PA is then transferred to the inner mitochondrial membrane to continue cardiolipin synthesis. Fourth, magnesium-dependent phosphatidate cytidylyltransferase catalyzes the conversion of PA into CDP-diacylglycerol. Fifth, CDP-diacylglycerol--glycerol-3-phosphate 3-phosphatidyltransferase synthesizes phosphatidylglycerophosphate (PGP). Sixth, phosphatidylglycerophosphatase and protein-tyrosine phosphatase dephosphorylates PGP to form phosphatidylglycerol (PG). Last, cardiolipin synthase catalyzes the synthesis of cardiolipin by transferring a phosphatidyl group from a second CDP-diacylglycerol to PG. It requires a divalent metal cation cofactor.

References:
PMID 16678169, PMID 21173190, PMID 22409430, PMID 16460752, PMID 24549054, PMID 7772607, PMID 14702039, PMID 17974005